One subsystem of Lreu_MM4_1A (Lactobacillus_reuteri_MM41A_GEM), a genome-scale metabolic model of Limosilactobacillus reuteri: 5 reactions and 9 genes.
The model file names no subsystems; reactions are grouped by the subsystem or pathway that their identifiers have in BiGG, VMH, KEGG or MetaCyc, so a group may be only a fragment of its pathway.

reaction | equation | compartment | EC | gene rule | PMID
Allantoinase | Allantoin + H2O => Allantoate + H+ | cytosol | 3.5.2.5 | HMPREF0536_RS10535 | -
Carbamate kinase | ATP + CO2 + Ammonium <=> ADP + Carbamoyl phosphate + 2 H+ | cytosol | 2.7.2.2 | LLMG_RS11580_missing or HMPREF0536_RS02440 | -
NADH:flavorubredoxin oxidoreductase | H+ + NADH + 2 Nitric oxide => H2O + Nitrous oxide + NAD+ | cytosol | 1.7.1.14 | HMPREF0536_RS10255 and b2710_missing | -
nitrate reductase NADH | H+ [cytosol] + NADH [cytosol] + Nitrate [default] => H2O [cytosol] + NAD+ [cytosol] + Nitrite [default] | several | - | HMPREF0536_RS03515 and HMPREF0536_RS03520 and HMPREF0536_RS03525 and HMPREF0536_RS03530 | -
nitrate reductase NADPH | H+ [cytosol] + NADPH [cytosol] + Nitrate [default] => H2O [cytosol] + NADP+ [cytosol] + Nitrite [default] | several | - | HMPREF0536_RS03515 and HMPREF0536_RS03520 and HMPREF0536_RS03525 and HMPREF0536_RS03530 | -

Genes: HMPREF0536_RS10535, LLMG_RS11580_missing, HMPREF0536_RS02440, HMPREF0536_RS10255, b2710_missing, HMPREF0536_RS03515, HMPREF0536_RS03520, HMPREF0536_RS03525, HMPREF0536_RS03530

Subsystem: Nitrogen metabolism